Aflatoxin biosynthesis in Desulfovibrio desulfuricans (strain ATCC 27774 / DSM 6949)
Subsystem of Path2Models BMID000000140713, a genome-scale metabolic model of Desulfovibrio desulfuricans (strain ATCC 27774 / DSM 6949). It holds 1 reaction and 1 gene.
The model assigns no subsystems; reactions are grouped by the KEGG pathway of their KEGG reaction, so a group may be only a fragment of its pathway. Arrows are two-way because the pipeline did not curate directions.

1. Acetyl-CoA:carbon-dioxide ligase (ADP-forming), EC 6.4.1.2
   H(+) + malonyl-CoA(5-) + ADP + phosphate <-> acetyl-CoA(4-) + ATP + bicarbonate  (intracellular)
   Genes: Ddes_0458